MetaCyc:sucrose biosynthesis II in an organism or community that the file does not name
Subsystem of Model Exported from COBRA Toolbox (emilpaulitz/PCM), a genome-scale metabolic model of an organism or community that the file does not name. It holds 10 reactions and 3 genes.

1. Phosphoglucomutase (PGM_h), EC 5.4.2.2
   beta-D-glucose 6-phosphate → Glucose 1-phosphate  (chloroplast)
   Genes: ATBla_1_5G50610
   KEGG R08639

2. Phosphoglucomutase (reversible) (PGM_h_REV), EC 5.4.2.2
   Glucose 1-phosphate → beta-D-glucose 6-phosphate  (chloroplast)
   Genes: ATBla_1_5G50610
   KEGG R08639

3. alpha-D-glucose 1,6-phosphomutase (R08639), EC 5.4.2.2
   2 H+, proton + Glucose 1-phosphate → D-Glucose 6-phosphate  (chloroplast)
   Genes: ATBla_1_5G50610

4. alpha-D-glucose 1,6-phosphomutase (reversible) (R08639_REV), EC 5.4.2.2
   D-Glucose 6-phosphate → 2 H+, proton + Glucose 1-phosphate  (chloroplast)
   Genes: ATBla_1_5G50610

5. UDPG pyrophosphorylase (UGPase_h), EC 2.7.7.9
   Uridine triphosphate + H+, proton + Glucose 1-phosphate → Diphosphate, Pyrophosphate + UDP-Glucose  (chloroplast)
   Genes: ATBla_1_3G51550
   KEGG R00289

6. UDPG pyrophosphorylase (reversible) (UGPase_h_REV), EC 2.7.7.9
   Diphosphate, Pyrophosphate + UDP-Glucose → Uridine triphosphate + H+, proton + Glucose 1-phosphate  (chloroplast)
   Genes: ATBla_1_3G51550
   KEGG R00289

7. UDP-glucose:D-fructose-6-phosphate 2-alpha-D-glucosyltransferase (R00766)
   UDP-Glucose + D-Fructose 6-phosphate → Uridine diphosphate + H+, proton + Sucrose 6'-phosphate  (chloroplast)
   Note: Evidence and GPR from Uniprot or BRENDA

8. sucrose-6F-phosphate phosphohydrolase (R00805)
   H2O, water + Sucrose 6'-phosphate → Orthophosphate + 2 H+, proton + Sucrose  (chloroplast)
   Note: Evidence and GPR from Uniprot or BRENDA

9. alpha-D-Glucose 6-phosphate ketol-isomerase (R02740), EC 5.3.1.9
   alpha-D-Glucose 6-phosphate → D-Fructose 6-phosphate  (chloroplast)
   Genes: ATBla_1_4G31460

10. alpha-D-Glucose 6-phosphate ketol-isomerase (reversible) (R02740_REV), EC 5.3.1.9
   D-Fructose 6-phosphate → alpha-D-Glucose 6-phosphate  (chloroplast)
   Genes: ATBla_1_4G31460